AGORA2 Escherichia coli PA38: Terpenoid backbone biosynthesis
Organism: Escherichia coli PA38
16 reactions and 9 genes.

- Glyceraldehyde 3-phosphate + proton + Pyruvate => Carbon dioxide + 1-deoxy-D-xylulose 5-phosphate in the cytosol. 1-deoxy-D-xylulose 5-phosphate synthase (EC 4.1.3.37), encoded by 1005506.3.501.peg.
- 1-deoxy-D-xylulose 5-phosphate + proton + Nicotinamide adenine dinucleotide phosphate - reduced <=> 2-C-methyl-D-erythritol 4-phosphate + Nicotinamide adenine dinucleotide phosphate in the cytosol. 1-deoxy-D-xylulose reductoisomerase, reversible (EC 1.1.1.267), encoded by BC11_RS23920.
- 2-C-methyl-D-erythritol 4-phosphate + CTP + proton => 4-(cytidine 5-diphospho)-2-C-methyl-D-erythritol + Diphosphate in the cytosol. 2-C-methyl-D-erythritol 4-phosphate cytidylyltransferase (EC 2.7.7.60), encoded by BC11_RS08815.
- 4-(cytidine 5-diphospho)-2-C-methyl-D-erythritol + ATP => 2-phospho-4-(cytidine 5-diphospho)-2-C-methyl-D-erythritol + ADP + proton in the cytosol. 4-(cytidine 5-diphospho)-2-C-methyl-D-erythritol kinase (EC 2.7.1.148), encoded by BC11_RS16950.
- 2-phospho-4-(cytidine 5-diphospho)-2-C-methyl-D-erythritol => 2-C-methyl-D-erythritol 2,4-cyclodiphosphate + CMP in the cytosol. 2-C-methyl-D-erythritol 2,4-cyclodiphosphate synthase (EC 4.6.1.12), encoded by BC11_RS08820.
- 2-C-methyl-D-erythritol 2,4-cyclodiphosphate + Nicotinamide adenine dinucleotide - reduced => 1-hydroxy-2-methyl-2-(E)-butenyl 4-diphosphate + Water + Nicotinamide adenine dinucleotide in the cytosol. 2C-methyl-D-erythritol 2,4 cyclodiphosphate dehydratase (EC 1.17.7.1), encoded by BC11_RS09800.
- 1-hydroxy-2-methyl-2-(E)-butenyl 4-diphosphate + proton + Nicotinamide adenine dinucleotide - reduced => Dimethylallyl diphosphate + Water + Nicotinamide adenine dinucleotide in the cytosol. 1-hydroxy-2-methyl-2-(E)-butenyl 4-diphosphate reductase (dmpp) (EC 1.17.1.2), encoded by BC11_RS24625.
- 1-hydroxy-2-methyl-2-(E)-butenyl 4-diphosphate + proton + Nicotinamide adenine dinucleotide phosphate - reduced <=> Dimethylallyl diphosphate + Water + Nicotinamide adenine dinucleotide phosphate in the cytosol. 4-hydroxy-3-methylbut-2-enyl diphosphate reductase (NADP), reversible (EC 1.17.1.2), encoded by BC11_RS24625.
- 1-hydroxy-2-methyl-2-(E)-butenyl 4-diphosphate + proton + Nicotinamide adenine dinucleotide - reduced => Water + Isopentenyl diphosphate + Nicotinamide adenine dinucleotide in the cytosol. 1-hydroxy-2-methyl-2-(E)-butenyl 4-diphosphate reductase (ipdp) (EC 1.17.1.2), encoded by BC11_RS24625.
- 2-trans,6-trans,10-trans-geranylgeranyl diphosphate(3-) + Isopentenyl diphosphate => all-trans-Pentaprenyl diphosphate + Diphosphate in the cytosol. geranylgeranyltranstransferase (EC 2.5.1.81), encoded by BC11_RS06595.
- Isopentenyl diphosphate + all-trans-Pentaprenyl diphosphate => all-trans-Hexaprenyl diphosphate + Diphosphate in the cytosol. trans-pentaprenyltranstransferase (EC 2.5.1.90), encoded by BC11_RS06595.
- all-trans-Hexaprenyl diphosphate + Isopentenyl diphosphate => all-trans-Heptaprenyl diphosphate + Diphosphate in the cytosol. trans-hexaprenyltranstransferase (EC 2.5.1.30), encoded by BC11_RS06595.
- all-trans-Heptaprenyl diphosphate + Isopentenyl diphosphate => all-trans-Octaprenyl diphosphate + Diphosphate in the cytosol. all-trans-Heptaprenyltransferase (EC 2.5.1.90), encoded by BC11_RS06595.
- Farnesyl diphosphate + 4 Isopentenyl diphosphate => all-trans-Heptaprenyl diphosphate + 4 Diphosphate in the cytosol. prenyl transferase (EC 2.5.1.30), no gene assigned.
- 1-hydroxy-2-methyl-2-(E)-butenyl 4-diphosphate + proton + Nicotinamide adenine dinucleotide phosphate - reduced => Water + Isopentenyl diphosphate + Nicotinamide adenine dinucleotide phosphate in the cytosol. isopentenyl-diphosphateNAD(P)+ oxidoreductase (EC 1.17.1.2), encoded by BC11_RS24625.
- 4-hydroxybenzoate + all-trans-Nonaprenyl diphosphate; solanesyl diphosphate <=> Nonaprenyl-4-hydroxybenzoate + Diphosphate in the cytosol. solanesyl-diphosphate:4-hydroxybenzoate nonaprenyltransferase, encoded by BC11_RS02215.